One subsystem of Path2Models BMID000000141238, a genome-scale metabolic model of Bacillus cereus subsp. cytotoxis (strain NVH 391-98): 13 reactions and 12 genes.
The model assigns no subsystems; reactions are grouped by the KEGG pathway of their KEGG reaction, so a group may be only a fragment of its pathway. Arrows are two-way because the pipeline did not curate directions.

- alpha-D-glucose 6-phosphate(2-) ⇌ alpha-D-glucose 1-phosphate(2-) in the intracellular. alpha-D-Glucose 1-phosphate 1,6-phosphomutase (EC 5.4.2.10, 5.4.2.2, 5.4.2.5, 5.4.2.6, 5.4.2.8), encoded by BCER98_RS17860 or MetaCyc_GH2A_3664_MONOMER.
- H(+) + diphosphate(3-) + UDP-D-glucose(2-) ⇌ H(+) + UTP (3-) + alpha-D-glucose 1-phosphate(2-) in the intracellular. UTP:alpha-D-glucose-1-phosphate uridylyltransferase (EC 2.7.7.9), encoded by BCER98_RS10605 or galU.
- alpha-D-galactose 1-phosphate(2-) + UDP-D-glucose(2-) ⇌ alpha-D-glucose 1-phosphate(2-) + UDP-alpha-D-galactose in the intracellular. UDP-glucose:alpha-D-galactose-1-phosphate uridylyltransferase (EC 2.7.7.12), no gene assigned.
- UDP-D-glucose(2-) ⇌ UDP-alpha-D-galactose in the intracellular. UDP-glucose 4-epimerase (EC 5.1.3.2), encoded by BCER98_RS02450 or galE or MetaCyc_GH2A_4098_MONOMER.
- UDP-alpha-D-galactose ⇌ UDP-alpha-D-galactofuranose in the intracellular. UDP-D-galactopyranose furanomutase (EC 5.4.99.9), no gene assigned.
- 2 H(+) + D-tagatose 1,6-bisphosphate + UDP ⇌ UTP (3-) + D-tagatofuranose 6-phosphate(2-) in the intracellular. UTP:D-Tagatose 6-phosphate 1-phosphotransferase (EC 2.7.1.11), encoded by pfkA.
- H(+) + D-tagatose 1,6-bisphosphate + ADP ⇌ ATP + D-tagatofuranose 6-phosphate(2-) in the intracellular. ATP:D-tagatose-6-phosphate 1-phosphotransferase (EC 2.7.1.11, 2.7.1.144, 2.7.1.145, 2.7.1.56), encoded by pfkA.
- 2 H(+) + D-tagatose 1,6-bisphosphate + CDP ⇌ CTP(3-) + D-tagatofuranose 6-phosphate(2-) in the intracellular. CTP:D-Tagatose 6-phosphate 1-phosphotransferase (EC 2.7.1.11), encoded by pfkA.
- 2 H(+) + D-tagatose 1,6-bisphosphate + IDP ⇌ ITP(3-) + D-tagatofuranose 6-phosphate(2-) in the intracellular. ITP:D-Tagatose 6-phosphate 1-phosphotransferase (EC 2.7.1.11), encoded by pfkA.
- H(+) + alpha-D-glucose 6-phosphate(2-) + ADP ⇌ ATP + alpha-D-glucose in the intracellular. ATP:alpha-D-glucose 6-phosphotransferase (EC 2.7.1.1, 2.7.1.2), encoded by glcK.
- H2O + alpha-D-glucose 6-phosphate(2-) ⇌ phosphate + alpha-D-glucose in the intracellular. alpha-D-Glucose 6-phosphate phosphohydrolase (EC 3.1.3.9), encoded by glcK.
- sucrose + H2O ⇌ beta-D-fructofuranose + D-glucopyranose in the intracellular. sucrose glucohydrolase (EC 3.2.1.10, 3.2.1.20, 3.2.1.26, 3.2.1.48), encoded by BCER98_RS02085 or BCER98_RS13740.
- H2O + N-acetyl-D-galactosamine 6-phosphate ⇌ acetate + D-galactosamine 6-phosphate in the intracellular. N-acetyl-D-galactosamine 6-phosphate amidohydrolase (EC 3.5.1.25), encoded by MetaCyc_GH2A_2862_MONOMER.

Subsystem: Galactose metabolism